AGORA 1.03 Bifidobacterium bifidum BGN4: Glycerophospholipid metabolism
Organism: Bifidobacterium bifidum BGN4
118 reactions and 11 genes.

reaction | equation | compartment | EC | gene rule | PMID
ACOAAGPATAI15: anteisopentadecanoyl-1-acylglycerol-3-phosphate O-acyltransferase | 1-anteisopentadecanoyl-sn-glycerol 3-phosphate (12-methyl-tetradecanoyl, anteiso-C15) + fa4coa,Anteiso-C15:0 CoA Anteisopentadecanoyl-CoA -> CoA + H+ + 1,2-dianteisopentadecanoyl-sn-glycerol 3-phosphate (12-methyl-tetradecanoyl, anteiso-C15) | cytosol | - | 484020.6.peg.1263 or 484020.6.peg.250 | -
DASYNAI15: anteisopentadecanoyl-phosphatidate cytidylyltransferase | CTP + H+ + 1,2-dianteisopentadecanoyl-sn-glycerol 3-phosphate (12-methyl-tetradecanoyl, anteiso-C15) -> CDP-1,2-dianteisopentadecanoylglycerol (12-methyl-tetradecanoyl, anteiso-C15) + Diphosphate | cytosol | - | 484020.6.peg.1007 | -
PGSAAI15: anteisopentadecanoyl-CDPdiacylglycerolsn-glycerol-3-phosphate 3-phosphatidyltransferase | CDP-1,2-dianteisopentadecanoylglycerol (12-methyl-tetradecanoyl, anteiso-C15) + Glycerol 3-phosphate -> CMP + H+ + Phosphatidylglycerophosphate (12-methyl-tetradecanoyl, anteiso-C15) | cytosol | - | 484020.6.peg.933 or 484020.6.peg.1275 | -
ACOAAGPATI14: isotetradecanoyl-1-acylglycerol-3-phosphate O-acyltransferase | 1-isotetradecanoyl-sn-glycerol 3-phosphate (12-methyl-tridecanoyl, iso-C14) + fa1coa,Iso-C14:0 CoA Isotetradecanoyl-CoA -> CoA + H+ + 1,2-diisotetradecanoyl-sn-glycerol 3-phosphate (12-methyl-tridecanoyl, iso-C14) | cytosol | - | 484020.6.peg.1263 or 484020.6.peg.250 | -
DASYNI14: isotetradecanoyl-phosphatidate cytidylyltransferase | CTP + H+ + 1,2-diisotetradecanoyl-sn-glycerol 3-phosphate (12-methyl-tridecanoyl, iso-C14) -> CDP-1,2-diisotetradecanoylglycerol (12-methyl-tridecanoyl, iso-C14) + Diphosphate | cytosol | - | 484020.6.peg.1007 | -
PGSAI14: isotetradecanoyl-CDPdiacylglycerolsn-glycerol-3-phosphate 3-phosphatidyltransferase | CDP-1,2-diisotetradecanoylglycerol (12-methyl-tridecanoyl, iso-C14) + Glycerol 3-phosphate -> CMP + H+ + Phosphatidylglycerophosphate (12-methyltridecanoyl, iso-C14) | cytosol | - | 484020.6.peg.933 or 484020.6.peg.1275 | -
ACOAAGPATI15: isopentadecanoyl-1-acylglycerol-3-phosphate O-acyltransferase | 1-isopentadecanoyl-sn-glycerol 3-phosphate (13-methyl-tetradecanoyl, iso-C15) + fa3coa,Iso-C15:0 CoA Isopentadecanoyl-CoA -> CoA + H+ + 1,2-diisopentadecanoyl-sn-glycerol 3-phosphate (13-methyl-tetradecanoyl, iso-C15) | cytosol | - | 484020.6.peg.1263 or 484020.6.peg.250 | -
DASYNI15: isopentadecanoyl-phosphatidate cytidylyltransferase | CTP + H+ + 1,2-diisopentadecanoyl-sn-glycerol 3-phosphate (13-methyl-tetradecanoyl, iso-C15) -> CDP-1,2-diisopentadecanoylglycerol (13-methyl-tetradecanoyl, iso-C15) + Diphosphate | cytosol | - | 484020.6.peg.1007 | -
PGSAI15: isopentadecanoyl-CDPdiacylglycerolsn-glycerol-3-phosphate 3-phosphatidyltransferase | CDP-1,2-diisopentadecanoylglycerol (13-methyl-tetradecanoyl, iso-C15) + Glycerol 3-phosphate -> CMP + H+ + Phosphatidylglycerophosphate (13-methyltetradecanoyl, iso-C15) | cytosol | - | 484020.6.peg.933 or 484020.6.peg.1275 | -
ACOAAGPATI16: isohexadecanoyl-1-acylglycerol-3-phosphate O-acyltransferase | 1-isohexadecanoyl-sn-glycerol 3-phosphate (14-methyl-pentadecanoyl, iso-C16) + fa6coa,Iso-C16:0 CoA Isohexadecanoyl-CoA -> CoA + H+ + 1,2-diisohexadecanoyl-sn-glycerol 3-phosphate (14-methyl-pentadecanoyl, iso-C16) | cytosol | - | 484020.6.peg.1263 or 484020.6.peg.250 | -
DASYNI16: isohexadecanoyl-phosphatidate cytidylyltransferase | CTP + H+ + 1,2-diisohexadecanoyl-sn-glycerol 3-phosphate (14-methyl-pentadecanoyl, iso-C16) -> CDP-1,2-diisohexadecanoylglycerol (14-methyl-pentadecanoyl, iso-C16) + Diphosphate | cytosol | - | 484020.6.peg.1007 | -
PGSAI16: isohexadecanoyl-CDPdiacylglycerolsn-glycerol-3-phosphate 3-phosphatidyltransferase | CDP-1,2-diisohexadecanoylglycerol (14-methyl-pentadecanoyl, iso-C16) + Glycerol 3-phosphate -> CMP + H+ + Phosphatidylglycerophosphate (14-methylpentadecanoyl, iso-C16) | cytosol | - | 484020.6.peg.933 or 484020.6.peg.1275 | -
AGPAT120: 1-tetradecanoyl-sn-glycerol 3-phosphate O-acyltransferase (n-C12:0) | 1-acyl-sn-glycerol 3-phosphate(2-) + Dodecanoyl-ACP (n-C12:0ACP) -> acyl carrier protein + 1,2-didodecanoyl-sn-glycerol 3-phosphate | cytosol | 2.3.1.51 | 484020.6.peg.1263 or 484020.6.peg.250 | -
2MBCOATA: 2-methylbutanoyl-CoA[acyl-carrier-protein] transferase | 2-methylbutanoyl-CoA(4-) + acyl carrier protein <-> 2-methylbutanoyl-ACP,2-methylbutyryl-ACP + CoA | cytosol | - | - | -
AIHPDCOATA: 14-methyl-hexa-decanoyl-ACP[acyl-carrier-protein] transferase | 14-methyl-hexa-decanoyl-ACP + CoA <-> acyl carrier protein + fa12coa,Anteiso-C17:0 CoA Anteisoheptadecanoyl-CoA | cytosol | - | - | -
IHPDCOATA: 15-methyl-hexa-decanoyl-ACP[acyl-carrier-protein] transferase | 15-methyl-hexa-decanoyl-ACP + CoA <-> acyl carrier protein + fa11coa, Iso-C17:0 CoA Isoheptadecanoyl-CoA | cytosol | - | - | -
IVCOATA: 3-methylbutanoyl-CoA[acyl-carrier-protein] transferase | acyl carrier protein + Isovaleryl-CoA <-> 3-methylbutanoyl-ACP,isovaleryl-ACP + CoA | cytosol | - | - | -
PMTCOATA: hexadecanoyl-ACP[acyl-carrier-protein] transferase | CoA + Palmitoyl-ACP (n-C16:0ACP) <-> acyl carrier protein + Palmitoyl-CoA (n-C16:0CoA) | cytosol | - | - | -
STCOATA: stearyl-ACP[acyl-carrier-protein] transferase | CoA + Octadecanoyl-ACP (n-C18:0ACP) <-> acyl carrier protein + Stearoyl-CoA (n-C18:0CoA) | cytosol | - | - | -
TDCOATA: tetradecanoyl-ACP[acyl-carrier-protein] transferase | CoA + Myristoyl-ACP (n-C14:0ACP) <-> acyl carrier protein + Tetradecanoyl-CoA (n-C14:0CoA) | cytosol | - | - | -
ACOAAGPAT140: myristoyl-1-acylglycerol-3-phosphate O-acyltransferase | 1-tetradecanoyl-sn-glycerol 3-phosphate + Tetradecanoyl-CoA (n-C14:0CoA) -> CoA + 1,2-ditetradecanoyl-sn-glycerol 3-phosphate | cytosol | - | 484020.6.peg.1263 or 484020.6.peg.250 | -
DASYN140: CDP-diacylglycerol synthetase (n-C14:0) | CTP + H+ + 1,2-ditetradecanoyl-sn-glycerol 3-phosphate -> CDP-1,2-ditetradecanoylglycerol + Diphosphate | cytosol | 2.7.7.41 | 484020.6.peg.1007 | -
PGSA140: Phosphatidylglycerol synthase (n-C14:0) | CDP-1,2-ditetradecanoylglycerol + Glycerol 3-phosphate -> CMP + H+ + Phosphatidylglycerophosphate (ditetradecanoyl, n-C14:0) | cytosol | - | 484020.6.peg.933 or 484020.6.peg.1275 | -
PSSA140: Phosphatidylserine syntase (n-C14:0) | CDP-1,2-ditetradecanoylglycerol + L-serine -> CMP + H+ + phosphatidylserine (ditetradecanoyl, n-C14:0) | cytosol | - | - | -
PSD140: Phosphatidylserine decarboxylase (n-C14:0) | H+ + phosphatidylserine (ditetradecanoyl, n-C14:0) -> CO2 + phosphatidylethanolamine (ditetradecanoyl, n-C14:0) | cytosol | - | - | -
ACOAAGPAT180: stearoyl-1-acylglycerol-3-phosphate O-acyltransferase | 1-octadecanoyl-sn-glycerol 3-phosphate + Stearoyl-CoA (n-C18:0CoA) -> CoA + 1,2-dioctadecanoyl-sn-glycerol 3-phosphate | cytosol | - | 484020.6.peg.1263 or 484020.6.peg.250 | -
DASYN180: CDP-diacylglycerol synthetase (n-C18:0) | CTP + H+ + 1,2-dioctadecanoyl-sn-glycerol 3-phosphate -> CDP-1,2-dioctadecanoylglycerol + Diphosphate | cytosol | 2.7.7.41 | 484020.6.peg.1007 | -
PGSA180: Phosphatidylglycerol synthase (n-C18:0) | CDP-1,2-dioctadecanoylglycerol + Glycerol 3-phosphate -> CMP + H+ + Phosphatidylglycerophosphate (dioctadecanoyl, n-C18:0) | cytosol | 2.7.8.5 | 484020.6.peg.933 or 484020.6.peg.1275 | -
PGPP180: phosphatidylglycerol phosphate phosphatase (n-C18:0) | H2O + Phosphatidylglycerophosphate (dioctadecanoyl, n-C18:0) -> Phosphatidylglycerol (dioctadecanoyl, n-C18:0) + phosphate | cytosol | 3.1.3.27 | - | -
CLPNS180: stearoyl-cardiolipin synthase | 2 Phosphatidylglycerol (dioctadecanoyl, n-C18:0) <-> cardiolipin (tetraoctadecanoyl, n-C18:0) + Glycerol | cytosol | - | - | -
CLPNSAI17: anteisoheptadecanoyl-cardiolipin synthase | 2 Phosphatidylglycerol (14-methyl-hexadecanoyl, anteiso-C17) <-> cardiolipin (14-methyl-hexadecanoyl, anteiso-C17) + Glycerol | cytosol | - | - | -
CLPNSI17: isoheptadecanoyl-cardiolipin synthase | 2 Phosphatidylglycerol (15-methyl-hexadecanoyl, iso-C17) <-> cardiolipin (15-methyl-hexadecanoyl, iso-C17) + Glycerol | cytosol | - | - | -
PSSA180: Phosphatidylserine syntase (n-C18:0) | CDP-1,2-dioctadecanoylglycerol + L-serine -> CMP + H+ + phosphatidylserine (dioctadecanoyl, n-C18:0) | cytosol | 2.7.8.8 | - | -
PSD180: Phosphatidylserine decarboxylase (n-C18:0) | H+ + phosphatidylserine (dioctadecanoyl, n-C18:0) -> CO2 + phosphatidylethanolamine (dioctadecanoyl, n-C18:0) | cytosol | 4.1.1.65 | - | -
ACOAAGPAT160: palmitoyl-1-acylglycerol-3-phosphate O-acyltransferase | 1-hexadecanoyl-sn-glycerol 3-phosphate + Palmitoyl-CoA (n-C16:0CoA) -> CoA + 1,2-dihexadecanoyl-sn-glycerol 3-phosphate | cytosol | - | 484020.6.peg.1263 or 484020.6.peg.250 | -
DASYN160: CDP-diacylglycerol synthetase (n-C16:0) | CTP + H+ + 1,2-dihexadecanoyl-sn-glycerol 3-phosphate -> CDP-1,2-dihexadecanoylglycerol + Diphosphate | cytosol | 2.7.7.41 | 484020.6.peg.1007 | -
PGSA160: Phosphatidylglycerol synthase (n-C16:0) | CDP-1,2-dihexadecanoylglycerol + Glycerol 3-phosphate -> CMP + H+ + Phosphatidylglycerophosphate (dihexadecanoyl, n-C16:0) | cytosol | 2.7.8.5 | 484020.6.peg.933 or 484020.6.peg.1275 | -
PSSA160: Phosphatidylserine syntase (n-C16:0) | CDP-1,2-dihexadecanoylglycerol + L-serine -> CMP + H+ + phosphatidylserine (dihexadecanoyl, n-C16:0) | cytosol | 2.7.8.8 | - | -
PSD160: Phosphatidylserine decarboxylase (n-C16:0) | H+ + phosphatidylserine (dihexadecanoyl, n-C16:0) -> CO2 + phosphatidylethanolamine (dihexadecanoyl, n-C16:0) | cytosol | 4.1.1.65 | - | -
ACOAAGPATI17: isoheptadecanoyl-1-acylglycerol-3-phosphate O-acyltransferase | 1-isoheptadecanoyl-sn-glycerol 3-phosphate (15-methyl-hexadecanoyl, iso-C17) + fa11coa, Iso-C17:0 CoA Isoheptadecanoyl-CoA -> CoA + 1,2-diisoheptadecanoyl-sn-glycerol 3-phosphate (15-methyl-hexadecanoyl, iso-C17) | cytosol | - | 484020.6.peg.1263 or 484020.6.peg.250 | -
DASYNI17: isoheptadecanoyl-phosphatidate cytidylyltransferase | CTP + H+ + 1,2-diisoheptadecanoyl-sn-glycerol 3-phosphate (15-methyl-hexadecanoyl, iso-C17) -> CDP-1,2-diisoheptadecanoylglycerol (15-methyl-hexadecanoyl, iso-C17) + Diphosphate | cytosol | - | 484020.6.peg.1007 | -
PGSAI17: isoheptadecanoyl-CDPdiacylglycerolsn-glycerol-3-phosphate 3-phosphatidyltransferase | CDP-1,2-diisoheptadecanoylglycerol (15-methyl-hexadecanoyl, iso-C17) + Glycerol 3-phosphate -> CMP + H+ + Phosphatidylglycerophosphate (15-methyl-hexadecanoyl, iso-C17) | cytosol | - | 484020.6.peg.933 or 484020.6.peg.1275 | -
PGPPI17: isoheptadecanoyl-Phosphatidylglycerophosphate phosphohydrolase | H2O + Phosphatidylglycerophosphate (15-methyl-hexadecanoyl, iso-C17) -> Phosphatidylglycerol (15-methyl-hexadecanoyl, iso-C17) + phosphate | cytosol | - | - | -
PSSAI17: isoheptadecanoyl-CDPdiacylglycerol-serine O-phosphatidyltransferase | CDP-1,2-diisoheptadecanoylglycerol (15-methyl-hexadecanoyl, iso-C17) + L-serine -> CMP + H+ + Phosphatidylserine (15-methyl-hexadecanoyl, iso-C17) | cytosol | - | - | -
PSDI17: isoheptadecanoyl-phosphatidylserine decarboxylase | H+ + Phosphatidylserine (15-methyl-hexadecanoyl, iso-C17) -> CO2 + Phosphatidylethanolamine (15-methyl-hexadecanoyl, iso-C17) | cytosol | - | - | -
G3PATI17: isoheptadecanoyl-glycerol-3-phosphate O-acyltransferase | Glycerol 3-phosphate + fa11coa, Iso-C17:0 CoA Isoheptadecanoyl-CoA -> 1-isoheptadecanoyl-sn-glycerol 3-phosphate (15-methyl-hexadecanoyl, iso-C17) + CoA | cytosol | - | - | -
ACOAAGPATAI17: anteisoheptadecanoyl-1-acylglycerol-3-phosphate O-acyltransferase | 1-anteisoheptadecanoyl-sn-glycerol 3-phosphate (14-methyl-hexadecanoyl, anteiso-C17) + fa12coa,Anteiso-C17:0 CoA Anteisoheptadecanoyl-CoA -> CoA + 1,2-dianteisoheptadecanoyl-sn-glycerol 3-phosphate (14-methyl-hexadecanoyl, anteiso-C17) | cytosol | - | 484020.6.peg.1263 or 484020.6.peg.250 | -
DASYNAI17: anteisoheptadecanoyl-phosphatidate cytidylyltransferase | CTP + H+ + 1,2-dianteisoheptadecanoyl-sn-glycerol 3-phosphate (14-methyl-hexadecanoyl, anteiso-C17) -> CDP-1,2-dianteisoheptadecanoylglycerol (14-methyl-hexadecanoyl, anteiso-C17) + Diphosphate | cytosol | - | 484020.6.peg.1007 | -
PGSAAI17: anteisoheptadecanoyl-CDPdiacylglycerolsn-glycerol-3-phosphate 3-phosphatidyltransferase | CDP-1,2-dianteisoheptadecanoylglycerol (14-methyl-hexadecanoyl, anteiso-C17) + Glycerol 3-phosphate -> CMP + H+ + Phosphatidylglycerophosphate (14-methyl-hexadecanoyl, anteiso-C17) | cytosol | - | 484020.6.peg.933 or 484020.6.peg.1275 | -
PGPPAI17: anteisoheptadecanoyl-Phosphatidylglycerophosphate phosphohydrolase | H2O + Phosphatidylglycerophosphate (14-methyl-hexadecanoyl, anteiso-C17) -> Phosphatidylglycerol (14-methyl-hexadecanoyl, anteiso-C17) + phosphate | cytosol | - | - | -
PSSAAI17: anteisoheptadecanoyl-CDPdiacylglycerol-serine O-phosphatidyltransferase | CDP-1,2-dianteisoheptadecanoylglycerol (14-methyl-hexadecanoyl, anteiso-C17) + L-serine -> CMP + H+ + Phosphatidylserine (14-methyl-hexadecanoyl, anteiso-C17) | cytosol | - | - | -
PSDAI17: anteisoheptadecanoyl-phosphatidylserine decarboxylase | H+ + Phosphatidylserine (14-methyl-hexadecanoyl, anteiso-C17) -> CO2 + Phosphatidylethanolamine (14-methyl-hexadecanoyl, anteiso-C17) | cytosol | - | - | -
G3PATAI17: anteisoheptadecanoyl-glycerol-3-phosphate O-acyltransferase | fa12coa,Anteiso-C17:0 CoA Anteisoheptadecanoyl-CoA + Glycerol 3-phosphate -> 1-anteisoheptadecanoyl-sn-glycerol 3-phosphate (14-methyl-hexadecanoyl, anteiso-C17) + CoA | cytosol | - | - | -
DASYN120: CDP-diacylglycerol synthetase (n-C12:0) | CTP + H+ + 1,2-didodecanoyl-sn-glycerol 3-phosphate -> CDP-1,2-didodecanoylglycerol + Diphosphate | cytosol | 2.7.7.41 | 484020.6.peg.1007 | -
PGSA120: Phosphatidylglycerol synthase (n-C12:0) | CDP-1,2-didodecanoylglycerol + Glycerol 3-phosphate -> CMP + H+ + Phosphatidylglycerophosphate (didodecanoyl, n-C12:0) | cytosol | 2.7.8.5 | 484020.6.peg.933 or 484020.6.peg.1275 | -
PSSA120: Phosphatidylserine syntase (n-C12:0) | CDP-1,2-didodecanoylglycerol + L-serine -> CMP + H+ + phosphatidylserine (didodecanoyl, n-C12:0) | cytosol | 2.7.8.8 | - | -
PSD120: Phosphatidylserine decarboxylase (n-C12:0) | H+ + phosphatidylserine (didodecanoyl, n-C12:0) -> CO2 + phosphatidylethanolamine (didodecanoyl, n-C12:0) | cytosol | 4.1.1.65 | - | -
AGPAT140: 1-tetradecanoyl-sn-glycerol 3-phosphate O-acyltransferase (n-C14:0) | 1-tetradecanoyl-sn-glycerol 3-phosphate + Myristoyl-ACP (n-C14:0ACP) -> acyl carrier protein + 1,2-ditetradecanoyl-sn-glycerol 3-phosphate | cytosol | 2.3.1.51 | 484020.6.peg.1263 or 484020.6.peg.250 | -
AGPAT141: 1-tetradec-7-enoyl-sn-glycerol 3-phosphate O-acyltransferase (n-C14:1) | 1-tetradec-7-enoyl-sn-glycerol 3-phosphate + cis-tetradec-7-enoyl-[acyl-carrier protein] (n-C14:1) -> acyl carrier protein + 1,2-ditetradec-7-enoyl-sn-glycerol 3-phosphate | cytosol | 2.3.1.51 | 484020.6.peg.1263 or 484020.6.peg.250 | -
DASYN141: CDP-diacylglycerol synthetase (n-C14:1) | CTP + H+ + 1,2-ditetradec-7-enoyl-sn-glycerol 3-phosphate -> CDP-1,2-ditetradec-7-enoylglycerol + Diphosphate | cytosol | 2.7.7.41 | 484020.6.peg.1007 | -
PGSA141: Phosphatidylglycerol synthase (n-C14:1) | CDP-1,2-ditetradec-7-enoylglycerol + Glycerol 3-phosphate -> CMP + H+ + Phosphatidylglycerophosphate (ditetradec-7-enoyl, n-C14:1) | cytosol | - | 484020.6.peg.933 or 484020.6.peg.1275 | -
AGPAT160: 1-hexadecanoyl-sn-glycerol 3-phosphate O-acyltransferase (n-C16:0) | 1-hexadecanoyl-sn-glycerol 3-phosphate + Palmitoyl-ACP (n-C16:0ACP) -> acyl carrier protein + 1,2-dihexadecanoyl-sn-glycerol 3-phosphate | cytosol | 2.3.1.51 | 484020.6.peg.1263 or 484020.6.peg.250 | -
AGPAT161: 1-hexadec-7-enoyl-sn-glycerol 3-phosphate O-acyltransferase (n-C16:1) | 1-hexadec-9-enoyl-sn-glycerol 3-phosphate + cis-hexadec-9-enoyl-[acyl-carrier protein] (n-C16:1) -> acyl carrier protein + 1,2-dihexadec-9-enoyl-sn-glycerol 3-phosphate | cytosol | 2.3.1.51 | 484020.6.peg.1263 or 484020.6.peg.250 | -
DASYN161: CDP-diacylglycerol synthetase (n-C16:1) | CTP + H+ + 1,2-dihexadec-9-enoyl-sn-glycerol 3-phosphate -> CDP-1,2-dihexadec-9-enoylglycerol + Diphosphate | cytosol | 2.7.7.41 | 484020.6.peg.1007 | -
PGSA161: Phosphatidylglycerol synthase (n-C16:1) | CDP-1,2-dihexadec-9-enoylglycerol + Glycerol 3-phosphate -> CMP + H+ + Phosphatidylglycerophosphate (dihexadec-9-enoyl, n-C16:1) | cytosol | 2.7.8.5 | 484020.6.peg.933 or 484020.6.peg.1275 | -
AGPAT181: 1-octadec-7-enoyl-sn-glycerol 3-phosphate O-acyltransferase (n-C18:1) | 1-octadec-11-enoyl-sn-glycerol 3-phosphate + cis-octadec-11-enoyl-[acyl-carrier protein] (n-C18:1) -> acyl carrier protein + 1,2-dioctadec-11-enoyl-sn-glycerol 3-phosphate | cytosol | 2.3.1.51 | 484020.6.peg.1263 or 484020.6.peg.250 | -
DASYN181: CDP-diacylglycerol synthetase (n-C18:1) | CTP + H+ + 1,2-dioctadec-11-enoyl-sn-glycerol 3-phosphate -> CDP-1,2-dioctadec-11-enoylglycerol + Diphosphate | cytosol | 2.7.7.41 | 484020.6.peg.1007 | -
PGSA181: Phosphatidylglycerol synthase (n-C18:1) | CDP-1,2-dioctadec-11-enoylglycerol + Glycerol 3-phosphate -> CMP + H+ + Phosphatidylglycerophosphate (dioctadec-11-enoyl, n-C18:1) | cytosol | 2.7.8.5 | 484020.6.peg.933 or 484020.6.peg.1275 | -
GPDDA1: Glycerophosphodiester Phosphodiesterase (Glycerophosphocholine) | sn-Glycero-3-phosphocholine + H2O -> Choline + Glycerol 3-phosphate + H+ | cytosol | 3.1.4.2, 3.1.4.46 | 484020.6.peg.225 or 484020.6.peg.254 | -
G3PAT180: glycerol-3-phosphate acyltransferase (C18:0) | Glycerol 3-phosphate + Octadecanoyl-ACP (n-C18:0ACP) -> 1-octadecanoyl-sn-glycerol 3-phosphate + acyl carrier protein | cytosol | 2.3.1.15 | - | -
AGPAT180: 1-octadecanoyl-sn-glycerol 3-phosphate O-acyltransferase (n-C18:0) | 1-octadecanoyl-sn-glycerol 3-phosphate + Octadecanoyl-ACP (n-C18:0ACP) -> acyl carrier protein + 1,2-dioctadecanoyl-sn-glycerol 3-phosphate | cytosol | 2.3.1.51 | 484020.6.peg.1263 or 484020.6.peg.250 | -
LPLIPAL1A180: Lysophospholipase L1 (2-acylglycerophosphotidate, n-C18:0) | 1-octadecanoyl-sn-glycerol 3-phosphate + H2O -> Glycerol 3-phosphate + H+ + octadecanoate (n-C18:0) | cytosol | - | 484020.6.peg.96 or 484020.6.peg.14 | -
G3PD1: Glycerol-3-Phosphate Dehydrogenase (NAD) | Glycerol 3-phosphate + NAD+ <-> Dihydroxyacetone phosphate + H+ + NADH | cytosol | 1.1.1.8, 1.1.1.94 | 484020.6.peg.251 | -
ALKP: Alkaline Phosphatase | Dihydroxyacetone phosphate + H2O -> glycerone + phosphate | cytosol | 3.1.3, 3.1.3.1, 3.1.3.2 | 484020.6.peg.1828 | -
G3PD2: glycerol-3-phosphate dehydrogenase (NADP) | Glycerol 3-phosphate + NADP+ <-> Dihydroxyacetone phosphate + H+ + NADPH | cytosol | 1.1.1.94 | 484020.6.peg.251 | -
LPLIPAL1A120: Lysophospholipase L1 (2-acylglycerophosphotidate, n-C12:0) | 1-acyl-sn-glycerol 3-phosphate(2-) + H2O -> laurate + Glycerol 3-phosphate + H+ | cytosol | - | 484020.6.peg.96 or 484020.6.peg.14 | -
LPLIPAL1A140: Lysophospholipase L1 (2-acylglycerophosphotidate, n-C14:0) | 1-tetradecanoyl-sn-glycerol 3-phosphate + H2O -> Glycerol 3-phosphate + H+ + tetradecanoate (n-C14:0) | cytosol | - | 484020.6.peg.96 or 484020.6.peg.14 | -
LPLIPAL1A141: Lysophospholipase L1 (2-acylglycerophosphotidate, n-C14:1) | 1-tetradec-7-enoyl-sn-glycerol 3-phosphate + H2O -> Glycerol 3-phosphate + H+ + tetradecenoate (n-C14:1) | cytosol | - | 484020.6.peg.96 or 484020.6.peg.14 | -
LPLIPAL1A160: Lysophospholipase L1 (2-acylglycerophosphotidate, n-C16:0) | 1-hexadecanoyl-sn-glycerol 3-phosphate + H2O -> Glycerol 3-phosphate + H+ + Hexadecanoate (n-C16:0) | cytosol | - | 484020.6.peg.96 or 484020.6.peg.14 | -
LPLIPAL1A161: Lysophospholipase L1 (2-acylglycerophosphotidate, n-C16:1) | 1-hexadec-9-enoyl-sn-glycerol 3-phosphate + H2O -> Glycerol 3-phosphate + H+ + Hexadecenoate (n-C16:1) | cytosol | - | 484020.6.peg.96 or 484020.6.peg.14 | -
LPLIPAL1A181: Lysophospholipase L1 (2-acylglycerophosphotidate, n-C18:1) | 1-octadec-11-enoyl-sn-glycerol 3-phosphate + H2O -> Glycerol 3-phosphate + H+ + octadecenoate (n-C18:1) | cytosol | - | 484020.6.peg.96 or 484020.6.peg.14 | -
LPLIPAL1E120: Lysophospholipase L1 (2-acylglycerophosphoethanolamine, n-C12:0) | 1-Acyl-sn-glycero-3-phosphoethanolamine (n-C12:0) + H2O -> laurate + sn-Glycero-3-phosphoethanolamine + H+ | cytosol | - | 484020.6.peg.96 or 484020.6.peg.14 | -
GPDDA2: Glycerophosphodiester phosphodiesterase (Glycerophosphoethanolamine) | sn-Glycero-3-phosphoethanolamine + H2O -> Ethanolamine + Glycerol 3-phosphate + H+ | cytosol | 3.1.4.2, 3.1.4.46 | 484020.6.peg.225 or 484020.6.peg.254 | -
LPLIPAL1E140: Lysophospholipase L1 (2-acylglycerophosphoethanolamine, n-C14:0) | 1-Acyl-sn-glycero-3-phosphoethanolamine (n-C14:0) + H2O -> sn-Glycero-3-phosphoethanolamine + H+ + tetradecanoate (n-C14:0) | cytosol | - | 484020.6.peg.96 or 484020.6.peg.14 | -
LPLIPAL1E141: Lysophospholipase L1 (2-acylglycerophosphoethanolamine, n-C14:1) | 1-Acyl-sn-glycero-3-phosphoethanolamine (n-C14:1) + H2O -> sn-Glycero-3-phosphoethanolamine + H+ + tetradecenoate (n-C14:1) | cytosol | - | 484020.6.peg.96 or 484020.6.peg.14 | -
LPLIPAL1E160: Lysophospholipase L1 (2-acylglycerophosphoethanolamine, n-C16:0) | 1-Acyl-sn-glycero-3-phosphoethanolamine (n-C16:0) + H2O -> sn-Glycero-3-phosphoethanolamine + H+ + Hexadecanoate (n-C16:0) | cytosol | - | 484020.6.peg.96 or 484020.6.peg.14 | -
LPLIPAL1E161: Lysophospholipase L1 (2-acylglycerophosphoethanolamine, n-C16:1) | 1-Acyl-sn-glycero-3-phosphoethanolamine (n-C16:1) + H2O -> sn-Glycero-3-phosphoethanolamine + H+ + Hexadecenoate (n-C16:1) | cytosol | - | 484020.6.peg.96 or 484020.6.peg.14 | -
LPLIPAL1E180: Lysophospholipase L1 (2-acylglycerophosphoethanolamine, n-C18:0) | 1-Acyl-sn-glycero-3-phosphoethanolamine (n-C18:0) + H2O -> sn-Glycero-3-phosphoethanolamine + H+ + octadecanoate (n-C18:0) | cytosol | - | 484020.6.peg.96 or 484020.6.peg.14 | -
LPLIPAL1E181: Lysophospholipase L1 (2-acylglycerophosphoethanolamine, n-C18:1) | 1-Acyl-sn-glycero-3-phosphoethanolamine (n-C18:1) + H2O -> sn-Glycero-3-phosphoethanolamine + H+ + octadecenoate (n-C18:1) | cytosol | - | 484020.6.peg.96 or 484020.6.peg.14 | -
LPLIPAL1G120: Lysophospholipase L1 (2-acylglycerophosphoglycerol, n-C12:0) | 1-Acyl-sn-glycero-3-phosphoglycerol (n-C12:0) + H2O -> laurate + Glycerophosphoglycerol + H+ | cytosol | - | 484020.6.peg.96 or 484020.6.peg.14 | -
GPDDA4: Glycerophosphodiester phosphodiesterase (Glycerophosphoglycerol) | Glycerophosphoglycerol + H2O -> Glycerol 3-phosphate + Glycerol + H+ | cytosol | 3.1.4.46 | 484020.6.peg.225 or 484020.6.peg.254 | -
LPLIPAL1G140: Lysophospholipase L1 (2-acylglycerophosphoglycerol, n-C14:0) | 1-Acyl-sn-glycero-3-phosphoglycerol (n-C14:0) + H2O -> Glycerophosphoglycerol + H+ + tetradecanoate (n-C14:0) | cytosol | - | 484020.6.peg.96 or 484020.6.peg.14 | -
LPLIPAL1G141: Lysophospholipase L1 (2-acylglycerophosphoglycerol, n-C14:1) | 1-Acyl-sn-glycero-3-phosphoglycerol (n-C14:1) + H2O -> Glycerophosphoglycerol + H+ + tetradecenoate (n-C14:1) | cytosol | - | 484020.6.peg.96 or 484020.6.peg.14 | -
LPLIPAL1G160: Lysophospholipase L1 (2-acylglycerophosphoglycerol, n-C16:0) | 1-Acyl-sn-glycero-3-phosphoglycerol (n-C16:0) + H2O -> Glycerophosphoglycerol + H+ + Hexadecanoate (n-C16:0) | cytosol | - | 484020.6.peg.96 or 484020.6.peg.14 | -
LPLIPAL1G161: Lysophospholipase L1 (2-acylglycerophosphoglycerol, n-C16:1) | 1-Acyl-sn-glycero-3-phosphoglycerol (n-C16:1) + H2O -> Glycerophosphoglycerol + H+ + Hexadecenoate (n-C16:1) | cytosol | - | 484020.6.peg.96 or 484020.6.peg.14 | -
LPLIPAL1G180: Lysophospholipase L1 (2-acylglycerophosphoglycerol, n-C18:0) | 1-Acyl-sn-glycero-3-phosphoglycerol (n-C18:0) + H2O -> Glycerophosphoglycerol + H+ + octadecanoate (n-C18:0) | cytosol | - | 484020.6.peg.96 or 484020.6.peg.14 | -
LPLIPAL1G181: Lysophospholipase L1 (2-acylglycerophosphoglycerol, n-C18:1) | 1-Acyl-sn-glycero-3-phosphoglycerol (n-C18:1) + H2O -> Glycerophosphoglycerol + H+ + octadecenoate (n-C18:1) | cytosol | - | 484020.6.peg.96 or 484020.6.peg.14 | -
LPLIPAL2A120: Lysophospholipase L2 (2-acylglycerophosphotidate, n-C12:0) | 2-dodecanoyl-sn-glycerol 3-phosphate + H2O -> laurate + Glycerol 3-phosphate + 2 H+ | cytosol | 3.1.1.5 | 484020.6.peg.96 or 484020.6.peg.14 | -
LPLIPAL2A140: Lysophospholipase L2 (2-acylglycerophosphotidate, n-C14:0) | 2-tetradecanoyl-sn-glycerol 3-phosphate + H2O -> Glycerol 3-phosphate + 2 H+ + tetradecanoate (n-C14:0) | cytosol | 3.1.1.5 | 484020.6.peg.96 or 484020.6.peg.14 | -
LPLIPAL2A141: Lysophospholipase L2 (2-acylglycerophosphotidate, n-C14:1) | 2-tetradec-7-enoyl-sn-glycerol 3-phosphate + H2O -> Glycerol 3-phosphate + 2 H+ + tetradecenoate (n-C14:1) | cytosol | 3.1.1.5 | 484020.6.peg.96 or 484020.6.peg.14 | -
LPLIPAL2A160: Lysophospholipase L2 (2-acylglycerophosphotidate, n-C16:0) | 2-hexadecanoyl-sn-glycerol 3-phosphate + H2O -> Glycerol 3-phosphate + 2 H+ + Hexadecanoate (n-C16:0) | cytosol | 3.1.1.5 | 484020.6.peg.96 or 484020.6.peg.14 | -
LPLIPAL2A161: Lysophospholipase L2 (2-acylglycerophosphotidate, n-C16:1) | 2-hexadec-9-enoyl-sn-glycerol 3-phosphate + H2O -> Glycerol 3-phosphate + 2 H+ + Hexadecenoate (n-C16:1) | cytosol | - | 484020.6.peg.96 or 484020.6.peg.14 | -
LPLIPAL2A180: Lysophospholipase L2 (2-acylglycerophosphotidate, n-C18:0) | 2-octadecanoyl-sn-glycerol 3-phosphate + H2O -> Glycerol 3-phosphate + 2 H+ + octadecanoate (n-C18:0) | cytosol | 3.1.1.5 | 484020.6.peg.96 or 484020.6.peg.14 | -
LPLIPAL2A181: Lysophospholipase L2 (2-acylglycerophosphotidate, n-C18:1) | 2-octadec-11-enoyl-sn-glycerol 3-phosphate + H2O -> Glycerol 3-phosphate + 2 H+ + octadecenoate (n-C18:1) | cytosol | - | 484020.6.peg.96 or 484020.6.peg.14 | -
LPLIPAL2E120: Lysophospholipase L2 (2-acylglycerophosphoethanolamine, n-C12:0) | 2-Acyl-sn-glycero-3-phosphoethanolamine (n-C12:0) + H2O -> laurate + sn-Glycero-3-phosphoethanolamine + H+ | cytosol | - | 484020.6.peg.96 or 484020.6.peg.14 | -
LPLIPAL2E140: Lysophospholipase L2 (2-acylglycerophosphoethanolamine, n-C14:0) | 2-Acyl-sn-glycero-3-phosphoethanolamine (n-C14:0) + H2O -> sn-Glycero-3-phosphoethanolamine + H+ + tetradecanoate (n-C14:0) | cytosol | - | 484020.6.peg.96 or 484020.6.peg.14 | -
LPLIPAL2E141: Lysophospholipase L2 (2-acylglycerophosphoethanolamine, n-C14:1) | 2-Acyl-sn-glycero-3-phosphoethanolamine (n-C14:1) + H2O -> sn-Glycero-3-phosphoethanolamine + H+ + tetradecenoate (n-C14:1) | cytosol | - | 484020.6.peg.96 or 484020.6.peg.14 | -
LPLIPAL2E160: Lysophospholipase L2 (2-acylglycerophosphoethanolamine, n-C16:0) | 2-Acyl-sn-glycero-3-phosphoethanolamine (n-C16:0) + H2O -> sn-Glycero-3-phosphoethanolamine + H+ + Hexadecanoate (n-C16:0) | cytosol | 3.1.1.5 | 484020.6.peg.96 or 484020.6.peg.14 | -
LPLIPAL2E161: Lysophospholipase L2 (2-acylglycerophosphoethanolamine, n-C16:1) | 2-Acyl-sn-glycero-3-phosphoethanolamine (n-C16:1) + H2O -> sn-Glycero-3-phosphoethanolamine + H+ + Hexadecenoate (n-C16:1) | cytosol | - | 484020.6.peg.96 or 484020.6.peg.14 | -
LPLIPAL2E180: Lysophospholipase L2 (2-acylglycerophosphoethanolamine, n-C18:0) | 2-Acyl-sn-glycero-3-phosphoethanolamine (n-C18:0) + H2O -> sn-Glycero-3-phosphoethanolamine + H+ + octadecanoate (n-C18:0) | cytosol | 3.1.1.5 | 484020.6.peg.96 or 484020.6.peg.14 | -
LPLIPAL2E181: Lysophospholipase L2 (2-acylglycerophosphoethanolamine, n-C18:1) | 2-Acyl-sn-glycero-3-phosphoethanolamine (n-C18:1) + H2O -> sn-Glycero-3-phosphoethanolamine + H+ + octadecenoate (n-C18:1) | cytosol | - | 484020.6.peg.96 or 484020.6.peg.14 | -
LPLIPAL2G120: Lysophospholipase L2 (2-acylglycerophosphoglycerol, n-C12:0) | 2-Acyl-sn-glycero-3-phosphoglycerol (n-C12:0) + H2O -> laurate + Glycerophosphoglycerol + H+ | cytosol | - | 484020.6.peg.96 or 484020.6.peg.14 | -
LPLIPAL2G140: Lysophospholipase L2 (2-acylglycerophosphoglycerol, n-C14:0) | 2-Acyl-sn-glycero-3-phosphoglycerol (n-C14:0) + H2O -> Glycerophosphoglycerol + H+ + tetradecanoate (n-C14:0) | cytosol | - | 484020.6.peg.96 or 484020.6.peg.14 | -
LPLIPAL2G141: Lysophospholipase L2 (2-acylglycerophosphoglycerol, n-C14:1) | 2-Acyl-sn-glycero-3-phosphoglycerol (n-C14:1) + H2O -> Glycerophosphoglycerol + H+ + tetradecenoate (n-C14:1) | cytosol | - | 484020.6.peg.96 or 484020.6.peg.14 | -
LPLIPAL2G160: Lysophospholipase L2 (2-acylglycerophosphoglycerol, n-C16:0) | 2-Acyl-sn-glycero-3-phosphoglycerol (n-C16:0) + H2O -> Glycerophosphoglycerol + H+ + Hexadecanoate (n-C16:0) | cytosol | - | 484020.6.peg.96 or 484020.6.peg.14 | -
LPLIPAL2G161: Lysophospholipase L2 (2-acylglycerophosphoglycerol, n-C16:1) | 2-Acyl-sn-glycero-3-phosphoglycerol (n-C16:1) + H2O -> Glycerophosphoglycerol + H+ + Hexadecenoate (n-C16:1) | cytosol | - | 484020.6.peg.96 or 484020.6.peg.14 | -
LPLIPAL2G180: Lysophospholipase L2 (2-acylglycerophosphoglycerol, n-C18:0) | 2-Acyl-sn-glycero-3-phosphoglycerol (n-C18:0) + H2O -> Glycerophosphoglycerol + H+ + octadecanoate (n-C18:0) | cytosol | - | 484020.6.peg.96 or 484020.6.peg.14 | -
LPLIPAL2G181: Lysophospholipase L2 (2-acylglycerophosphoglycerol, n-C18:1) | 2-Acyl-sn-glycero-3-phosphoglycerol (n-C18:1) + H2O -> Glycerophosphoglycerol + H+ + octadecenoate (n-C18:1) | cytosol | - | 484020.6.peg.96 or 484020.6.peg.14 | -